# Microbial metabolism in diverse environments - Methylomonas sp. LL1 (part 2 of 2)
KEGG pathway mell01120
Organism: Methylomonas sp. LL1 (Prokaryotes > Bacteria > other Gammaproteobacteria > Methylomonas)
Genes are placed on KEGG's reference pathway by orthology. The organism may not use every step.

## Further reactions
  Acetylene <=> Ethylene. Acetylene + Reduced ferredoxin + 2 H+ + ATP + H2O <=> Ethylene + Oxidized ferredoxin + ADP + Orthophosphate (R05496, EC 1.18.6.1). Catalysed by nitrogenase molybdenum-iron protein alpha chain: nifD (IVG45_08390); nitrogenase iron protein NifH: nifH (IVG45_08395); nitrogenase molybdenum-iron protein beta chain: nifK (IVG45_08385).
  Glycolate <=> Glyoxylate. Glycolate + Oxygen <=> Glyoxylate + Hydrogen peroxide (R00475, EC 1.1.3.15). Catalysed by glycolate dehydrogenase iron-sulfur subunit: IVG45_06985.
  Glycolate <=> Glyoxylate. Glycolate + Acceptor <=> Glyoxylate + Reduced acceptor (R00476, EC 1.1.99.14). Catalysed by glycolate dehydrogenase iron-sulfur subunit: IVG45_06985.
  Pyruvate <=> Phosphoenolpyruvate. ATP + Pyruvate <=> ADP + Phosphoenolpyruvate (R00200, EC 2.7.1.40). Catalysed by pyruvate kinase: pyk (IVG45_13940).
  Pyruvate <=> Acetyl-CoA. Pyruvate + CoA + NAD+ <=> Acetyl-CoA + CO2 + NADH + H+ (R00209, EC 1.2.1.104). Catalysed by pyruvate dehydrogenase E1 component: aceE (IVG45_16605); dihydrolipoyl dehydrogenase: lpdA (IVG45_16635); pyruvate dehydrogenase E2 component (dihydrolipoyllysine-residue acetyltransferase): IVG45_16610.
  L-Glutamate <=> L-Glutamine. 2 L-Glutamate + NADP+ <=> L-Glutamine + 2-Oxoglutarate + NADPH + H+ (R00114, EC 1.4.1.13). Catalysed by glutamate synthase (NADPH) large chain: IVG45_04905.
  2-Oxoglutarate <=> Succinyl-CoA. 2-Oxoglutarate + CoA + NAD+ <=> Succinyl-CoA + CO2 + NADH + H+ (R08549, EC 1.2.1.105). Catalysed by 2-oxoglutarate dehydrogenase E1 component: IVG45_04005; dihydrolipoyl dehydrogenase: lpdA; 2-oxoglutarate dehydrogenase E2 component (dihydrolipoamide succinyltransferase): odhB (IVG45_04000).
  L-Glutamate <=> L-Glutamyl-tRNA(Glu). tRNA(Glu) + L-Glutamate + ATP <=> L-Glutamyl-tRNA(Glu) + Diphosphate + AMP (R05578, EC 6.1.1.17). Catalysed by glutamyl-tRNA synthetase: gltX (IVG45_01435).
  L-Glutamyl-tRNA(Glu) <=> (S)-4-Amino-5-oxopentanoate. L-Glutamyl-tRNA(Glu) + NADPH + H+ <=> (S)-4-Amino-5-oxopentanoate + tRNA(Glu) + NADP+ (R04109, EC 1.2.1.70). Catalysed by glutamyl-tRNA reductase: IVG45_19800.
  (S)-4-Amino-5-oxopentanoate <=> 5-Aminolevulinate. 5-Aminolevulinate <=> (S)-4-Amino-5-oxopentanoate (R02272, EC 5.4.3.8). Catalysed by glutamate-1-semialdehyde 2,1-aminomutase: hemL (IVG45_16305).
  5-Aminolevulinate <=> Porphobilinogen. 2 5-Aminolevulinate <=> Porphobilinogen + 2 H2O (R00036, EC 4.2.1.24). Catalysed by porphobilinogen synthase: hemB (IVG45_14930).
  Porphobilinogen <=> Hydroxymethylbilane. 4 Porphobilinogen + H2O <=> Hydroxymethylbilane + 4 Ammonia (R00084, EC 2.5.1.61). Catalysed by hydroxymethylbilane synthase: hemC (IVG45_18520).
  Uroporphyrinogen III <=> Precorrin 2. 2 S-Adenosyl-L-methionine + Uroporphyrinogen III <=> 2 S-Adenosyl-L-homocysteine + Precorrin 2 (R03194, EC 2.1.1.107). Catalysed by uroporphyrin-III C-methyltransferase / precorrin-2 dehydrogenase / sirohydrochlorin ferrochelatase: cobA (IVG45_00390), cobA (IVG45_10805); uroporphyrin-III C-methyltransferase: IVG45_18510.
  Precorrin 2 <=> Sirohydrochlorin. Precorrin 2 + NAD+ <=> Sirohydrochlorin + NADH + H+ (R03947, EC 1.3.1.76). Catalysed by uroporphyrin-III C-methyltransferase / precorrin-2 dehydrogenase / sirohydrochlorin ferrochelatase: cobA.
  Isocitrate <=> 2-Oxoglutarate. Isocitrate + NAD+ <=> 2-Oxoglutarate + CO2 + NADH + H+ (R00709, EC 1.1.1.41). Catalysed by isocitrate dehydrogenase (NAD+): IVG45_08220.
  3-Phospho-D-glycerate <=> 3-Phosphonooxypyruvate. 3-Phospho-D-glycerate + NAD+ <=> 3-Phosphonooxypyruvate + NADH + H+ (R01513, EC 1.1.1.95). Catalysed by D-3-phosphoglycerate dehydrogenase / 2-oxoglutarate reductase: IVG45_01845.
  D-Fructose 6-phosphate <=> D-Erythrose 4-phosphate. D-Fructose 6-phosphate + Orthophosphate <=> Acetyl phosphate + D-Erythrose 4-phosphate + H2O (R00761, EC 4.1.2.22). Catalysed by xylulose-5-phosphate/fructose-6-phosphate phosphoketolase: IVG45_00785.
  D-Fructose 6-phosphate <=> D-Fructose 1,6-bisphosphate. Diphosphate + D-Fructose 6-phosphate <=> Orthophosphate + D-Fructose 1,6-bisphosphate (R00764, EC 2.7.1.90). Catalysed by diphosphate-dependent phosphofructokinase: IVG45_11720.
  D-Ribose 5-phosphate <=> 5-Phospho-alpha-D-ribose 1-diphosphate. ATP + D-Ribose 5-phosphate <=> AMP + 5-Phospho-alpha-D-ribose 1-diphosphate (R01049, EC 2.7.6.1). Catalysed by ribose-phosphate pyrophosphokinase: IVG45_19825.
  Glutaconyl-1-CoA <=> Crotonoyl-CoA. Glutaconyl-1-CoA <=> Crotonoyl-CoA + CO2 (R03028, EC 1.3.8.6, 7.2.4.5). Catalysed by carboxybiotin decarboxylase: IVG45_02965.
  D-Lysine <=> 6-Amino-2-oxohexanoate. D-Lysine + 2-Oxo acid <=> 6-Amino-2-oxohexanoate + D-Amino acid (R02851, EC 2.6.1.21). Catalysed by D-alanine transaminase: IVG45_08750.
  L-Serine <=> O-Acetyl-L-serine. L-Serine + Acetyl-CoA <=> O-Acetyl-L-serine + CoA (R00586, EC 2.3.1.30). Catalysed by serine O-acetyltransferase: cysE (IVG45_01245), cysE (IVG45_07490), IVG45_07865.
  Hydrogen sulfide + O-Acetyl-L-serine <=> Acetate + L-Cysteine. O-Acetyl-L-serine + Hydrogen sulfide <=> L-Cysteine + Acetate (R00897, EC 2.5.1.47). Catalysed by cysteine synthase: cysK (IVG45_06655), cysK (IVG45_07860), cysK (IVG45_18010).
  L-Serine <=> 5,10-Methylenetetrahydromethanopterin. L-Serine + 5,6,7,8-Tetrahydromethanopterin <=> 5,10-Methylenetetrahydromethanopterin + Glycine + H2O (R09099, EC 2.1.2.1). Catalysed by glycine hydroxymethyltransferase: IVG45_02990.
  5,10-Methylenetetrahydromethanopterin <=> 5,10-Methenyltetrahydromethanopterin. 5,10-Methylenetetrahydromethanopterin + NADP+ <=> 5,10-Methenyltetrahydromethanopterin + NADPH (R08059, EC 1.5.1.-). Catalysed by methylenetetrahydrofolate/methylenetetrahydromethanopterin dehydrogenase (NADP+): IVG45_03000; methylene-tetrahydromethanopterin dehydrogenase: IVG45_01225, IVG45_01230.
  2-Phospho-D-glycerate <=> 3-Phospho-D-glycerate (R01518, EC 5.4.2.12). Catalysed by 2,3-bisphosphoglycerate-independent phosphoglycerate mutase: IVG45_02390; 2,3-bisphosphoglycerate-independent phosphoglycerate mutase: apgM (IVG45_21965).
  alpha-D-Glucose 6-phosphate <=> beta-D-Fructose 6-phosphate (R02740, EC 5.3.1.9). Catalysed by glucose-6-phosphate isomerase: pgi.
  4-Hydroxybenzoate <=> Phenol. 4-Hydroxybenzoate <=> Phenol + CO2 (R01238, EC 4.1.1.61). Catalysed by flavin prenyltransferase: IVG45_20180.
  Formate <=> CO2. Formate + NAD+ <=> H+ + CO2 + NADH (R00519, EC 1.17.1.9). Catalysed by formate dehydrogenase major subunit: fdhF (IVG45_01690); formate dehydrogenase iron-sulfur subunit: IVG45_01695; formate dehydrogenase subunit delta: IVG45_01680; formate dehydrogenase subunit gamma: IVG45_01700.
  Formylmethanofuran <=> Formate. Formylmethanofuran + H2O <=> Formate + Methanofuran (R08060, EC 1.2.7.12). Catalysed by formylmethanofuran dehydrogenase subunit A: IVG45_11255, IVG45_17725; formylmethanofuran dehydrogenase subunit B: IVG45_17730; formylmethanofuran dehydrogenase subunit C: IVG45_17715.
  Formaldehyde <=> 5,10-Methylenetetrahydromethanopterin. 5,6,7,8-Tetrahydromethanopterin + Formaldehyde <=> 5,10-Methylenetetrahydromethanopterin + H2O (R08058, EC 4.2.1.147). Catalysed by 5,6,7,8-tetrahydromethanopterin hydro-lyase: fae (IVG45_03945), fae (IVG45_04040), fae (IVG45_15590).
  4-Cresol <=> 4-Hydroxybenzaldehyde. 4-Cresol + 4 Oxidized azurin + H2O <=> 4-Hydroxybenzaldehyde + 4 Reduced azurin + 4 H+ (R02675, EC 1.17.9.1). Catalysed by 4-cresol dehydrogenase (hydroxylating) flavoprotein subunit: IVG45_13740.
  L-Aspartate 4-semialdehyde <=> (2S,4S)-4-Hydroxy-2,3,4,5-tetrahydrodipicolinate. L-Aspartate 4-semialdehyde + Pyruvate <=> (2S,4S)-4-Hydroxy-2,3,4,5-tetrahydrodipicolinate + H2O (R10147, EC 4.3.3.7). Catalysed by 4-hydroxy-tetrahydrodipicolinate synthase: IVG45_04740.
  Xanthine <=> Urate. Xanthine + NAD+ + H2O <=> Urate + NADH + H+ (R02103, EC 1.17.1.4). Catalysed by xanthine dehydrogenase small subunit: IVG45_08860; xanthine dehydrogenase large subunit: IVG45_08855.
  Ammonia <=> L-Glutamine. ATP + L-Glutamate + Ammonia <=> ADP + Orthophosphate + L-Glutamine (R00253, EC 6.3.1.2). Catalysed by glutamine synthetase: glnA (IVG45_20970).
  Acrylic acid <=> Acrylamide. Acrylic acid + Ammonia <=> Acrylamide + H2O (R05551, EC 3.5.1.4). Catalysed by amidase: IVG45_05680.
  O-Succinyl-L-homoserine + Hydrogen sulfide <=> L-Homocysteine + Succinate (R01288, EC 2.5.1.-). Catalysed by O-succinylhomoserine sulfhydrylase: IVG45_02480.
  Hydrogen sulfide <=> Polysulfide. n Hydrogen sulfide + n Quinone <=> Polysulfide + n Hydroquinone (R10152, EC 1.8.5.4). Catalysed by sulfide:quinone oxidoreductase: IVG45_20500.
  Methanethiol <=> Hydrogen sulfide. Methanethiol + Oxygen + H2O <=> Hydrogen sulfide + Formaldehyde + Hydrogen peroxide (R01851, EC 1.8.3.4). Catalysed by methanethiol oxidase: IVG45_19665.
  Nitrogen <=> Ammonia. 16 ATP + Nitrogen + 8 Reduced ferredoxin + 8 H+ + 16 H2O <=> 16 Orthophosphate + 16 ADP + 8 Oxidized ferredoxin + 2 Ammonia + Hydrogen (R05185, EC 1.18.6.1). Catalysed by nitrogenase molybdenum-iron protein alpha chain: nifD; nitrogenase iron protein NifH: nifH; nitrogenase molybdenum-iron protein beta chain: nifK.
  Thiosulfate <=> Sulfite. Thiosulfate + Cyanide ion <=> Sulfite + Thiocyanate (R01931, EC 2.8.1.1). Catalysed by thiosulfate/3-mercaptopyruvate sulfurtransferase: IVG45_14980; thiosulfate sulfurtransferase: IVG45_07060.
  D-Glucose 1-phosphate <=> UDP-glucose. UTP + D-Glucose 1-phosphate <=> Diphosphate + UDP-glucose (R00289, EC 2.7.7.9). Catalysed by UTP--glucose-1-phosphate uridylyltransferase: galU (IVG45_02570).
  UDP-glucose <=> UDP-glucuronate. UDP-glucose + H2O + 2 NAD+ <=> UDP-glucuronate + 2 NADH + 2 H+ (R00286, EC 1.1.1.22). Catalysed by UDPglucose 6-dehydrogenase: IVG45_16125.
  O-Phospho-L-serine <=> L-Serine. O-Phospho-L-serine + H2O <=> L-Serine + Orthophosphate (R00582, EC 3.1.3.3). Catalysed by phosphoserine phosphatase: IVG45_01850.
  Ethanol <=> Acetaldehyde. Ethanol + NADP+ <=> Acetaldehyde + NADPH + H+ (R00746, EC 1.1.1.2). Catalysed by alcohol dehydrogenase (NADP+): IVG45_01960.
  Ethanol <=> Acetaldehyde. Ethanol + NAD+ <=> Acetaldehyde + NADH + H+ (R00754, EC 1.1.1.1). Catalysed by alcohol dehydrogenase, propanol-preferring: IVG45_13450.
  D-Fructose 1-phosphate <=> Glycerone phosphate. D-Fructose 1-phosphate <=> Glycerone phosphate + D-Glyceraldehyde (R02568, EC 4.1.2.13). Catalysed by fructose-bisphosphate aldolase, class II: fbaA.
  D-Glucono-1,5-lactone <=> D-Gluconic acid. D-Glucono-1,5-lactone + H2O <=> D-Gluconic acid (R01519, EC 3.1.1.17). Catalysed by gluconolactonase: IVG45_07835.
  beta-D-Glucose <=> beta-D-Glucose 6-phosphate. ATP + beta-D-Glucose <=> ADP + beta-D-Glucose 6-phosphate (R01600, EC 2.7.1.2). Catalysed by glucokinase: glk (IVG45_19695).
  beta-D-Glucose <=> beta-D-Glucose 6-phosphate. Polyphosphate + beta-D-Glucose <=> Polyphosphate + beta-D-Glucose 6-phosphate (R02187, EC 2.7.1.63). Catalysed by polyphosphate glucokinase: IVG45_21725.
  alpha-D-Glucose <=> alpha-D-Glucose 6-phosphate. ATP + alpha-D-Glucose <=> ADP + alpha-D-Glucose 6-phosphate (R01786, EC 2.7.1.2). Catalysed by glucokinase: glk.
  alpha-D-Glucose <=> alpha-D-Glucose 6-phosphate. Polyphosphate + alpha-D-Glucose <=> Polyphosphate + alpha-D-Glucose 6-phosphate (R02189, EC 2.7.1.63). Catalysed by polyphosphate glucokinase: IVG45_21725.
  D-Glucose 1-phosphate <=> alpha-D-Glucose 6-phosphate (R00959, EC 5.4.2.2). Catalysed by phosphoglucomutase: IVG45_15700; phosphomannomutase / phosphoglucomutase: IVG45_21860.
  Butanoyl-CoA <=> Crotonoyl-CoA. Butanoyl-CoA + NAD+ <=> Crotonoyl-CoA + NADH + H+ (R01171, EC 1.3.1.44). Catalysed by enoyl-[acyl-carrier protein] reductase / trans-2-enoyl-CoA reductase (NAD+): IVG45_17905.
  Benzoyl phosphate <=> Benzoate. Benzoyl phosphate + H2O <=> Benzoate + Orthophosphate (R01421, EC 3.6.1.7). Catalysed by acylphosphatase: yccX (IVG45_18530).
  O-Phospho-L-homoserine <=> L-Threonine. O-Phospho-L-homoserine + H2O <=> L-Threonine + Orthophosphate (R01466, EC 4.2.3.1). Catalysed by threonine synthase: IVG45_04715.
  L-Threonine <=> Glycine. L-Threonine <=> Glycine + Acetaldehyde (R00751, EC 4.1.2.48). Catalysed by threonine aldolase: IVG45_08985.
  L-Homoserine <=> L-Aspartate 4-semialdehyde. L-Homoserine + NAD+ <=> L-Aspartate 4-semialdehyde + NADH + H+ (R01773, EC 1.1.1.3). Catalysed by homoserine dehydrogenase: IVG45_04710.
  L-Homoserine <=> L-Aspartate 4-semialdehyde. L-Homoserine + NADP+ <=> L-Aspartate 4-semialdehyde + NADPH + H+ (R01775, EC 1.1.1.3). Catalysed by homoserine dehydrogenase: IVG45_04710.
  L-Homoserine <=> O-Succinyl-L-homoserine. Succinyl-CoA + L-Homoserine <=> CoA + O-Succinyl-L-homoserine (R01777, EC 2.3.1.46). Catalysed by homoserine O-succinyltransferase/O-acetyltransferase: IVG45_13215.
  epsilon-Caprolactone <=> 6-Hydroxyhexanoic acid. epsilon-Caprolactone + H2O <=> 6-Hydroxyhexanoic acid (R03751, EC 3.1.1.17). Catalysed by gluconolactonase: IVG45_07835.
  N-Succinyl-LL-2,6-diaminoheptanedioate <=> LL-2,6-Diaminoheptanedioate. N-Succinyl-LL-2,6-diaminoheptanedioate + H2O <=> Succinate + LL-2,6-Diaminoheptanedioate (R02734, EC 3.5.1.18). Catalysed by succinyl-diaminopimelate desuccinylase: dapE (IVG45_21890).
  LL-2,6-Diaminoheptanedioate <=> meso-2,6-Diaminoheptanedioate (R02735, EC 5.1.1.7). Catalysed by diaminopimelate epimerase: dapF (IVG45_15315).
  meso-2,6-Diaminoheptanedioate <=> L-Lysine. meso-2,6-Diaminoheptanedioate <=> L-Lysine + CO2 (R00451, EC 4.1.1.20). Catalysed by diaminopimelate decarboxylase: lysA (IVG45_15320).
  O-Phospho-L-serine <=> 3-Phosphonooxypyruvate. O-Phospho-L-serine + 2-Oxoglutarate <=> 3-Phosphonooxypyruvate + L-Glutamate (R04173, EC 2.6.1.52). Catalysed by phosphoserine aminotransferase: serC (IVG45_06275).
  2,3,4,5-Tetrahydrodipicolinate <=> (2S,4S)-4-Hydroxy-2,3,4,5-tetrahydrodipicolinate. 2,3,4,5-Tetrahydrodipicolinate + NAD+ + H2O <=> (2S,4S)-4-Hydroxy-2,3,4,5-tetrahydrodipicolinate + NADH + H+ (R04198, EC 1.17.1.8). Catalysed by 4-hydroxy-tetrahydrodipicolinate reductase: dapB (IVG45_00580).
  2,3,4,5-Tetrahydrodipicolinate <=> (2S,4S)-4-Hydroxy-2,3,4,5-tetrahydrodipicolinate. 2,3,4,5-Tetrahydrodipicolinate + NADP+ + H2O <=> (2S,4S)-4-Hydroxy-2,3,4,5-tetrahydrodipicolinate + NADPH + H+ (R04199, EC 1.17.1.8). Catalysed by 4-hydroxy-tetrahydrodipicolinate reductase: dapB.
  2,3,4,5-Tetrahydrodipicolinate <=> N-Succinyl-2-L-amino-6-oxoheptanedioate. Succinyl-CoA + 2,3,4,5-Tetrahydrodipicolinate + H2O <=> CoA + N-Succinyl-2-L-amino-6-oxoheptanedioate (R04365, EC 2.3.1.117). Catalysed by 2,3,4,5-tetrahydropyridine-2,6-dicarboxylate N-succinyltransferase: dapD (IVG45_17670).
  N-Succinyl-LL-2,6-diaminoheptanedioate <=> N-Succinyl-2-L-amino-6-oxoheptanedioate. N-Succinyl-LL-2,6-diaminoheptanedioate + 2-Oxoglutarate <=> N-Succinyl-2-L-amino-6-oxoheptanedioate + L-Glutamate (R04475, EC 2.6.1.17). Catalysed by acetylornithine/N-succinyldiaminopimelate aminotransferase: IVG45_02620; N-succinyldiaminopimelate aminotransferase: dapC (IVG45_17675).
  2-Chloroethanol <=> Chloroacetaldehyde. 2-Chloroethanol + 2 Ferricytochrome cL <=> Chloroacetaldehyde + 2 Ferrocytochrome cL + 2 H+ (R09128, EC 1.1.2.7). Catalysed by methanol dehydrogenase (cytochrome c) subunit 1: IVG45_11205; methanol dehydrogenase (cytochrome c) subunit 2: IVG45_11190.
  trans-3-Chloro-2-propene-1-ol <=> trans-3-Chloroallyl aldehyde. trans-3-Chloro-2-propene-1-ol + NAD+ <=> trans-3-Chloroallyl aldehyde + NADH + H+ (R05233, EC 1.1.1.1). Catalysed by alcohol dehydrogenase, propanol-preferring: IVG45_13450.
  cis-3-Chloro-2-propene-1-ol <=> cis-3-Chloroallyl aldehyde. cis-3-Chloro-2-propene-1-ol + NAD+ <=> cis-3-Chloroallyl aldehyde + NADH + H+ (R05234, EC 1.1.1.1). Catalysed by alcohol dehydrogenase, propanol-preferring: IVG45_13450.
  Phenylpropanoate <=> cis-3-(Carboxy-ethyl)-3,5-cyclo-hexadiene-1,2-diol. Phenylpropanoate + Oxygen + NADH + H+ <=> cis-3-(Carboxy-ethyl)-3,5-cyclo-hexadiene-1,2-diol + NAD+ (R06782, EC 1.14.12.19). Catalysed by 3-phenylpropionate/trans-cinnamate dioxygenase ferredoxin component: IVG45_12920.
  1-Hydroxymethylnaphthalene <=> 1-Naphthaldehyde. 1-Hydroxymethylnaphthalene + NAD+ <=> 1-Naphthaldehyde + NADH + H+ (R06917, EC 1.1.1.1). Catalysed by alcohol dehydrogenase, propanol-preferring: IVG45_13450.
  (2-Naphthyl)methanol <=> 2-Naphthaldehyde. (2-Naphthyl)methanol + NAD+ <=> 2-Naphthaldehyde + NADH + H+ (R06927, EC 1.1.1.1). Catalysed by alcohol dehydrogenase, propanol-preferring: IVG45_13450.
  2-Phenylacetamide <=> Phenylacetic acid. 2-Phenylacetamide + H2O <=> Phenylacetic acid + Ammonia (R02540, EC 3.5.1.4). Catalysed by amidase: IVG45_05680.
  Benzamide <=> Benzoate. Benzamide + H2O <=> Benzoate + Ammonia (R05590, EC 3.5.1.4). Catalysed by amidase: IVG45_05680.
  2,4-Diamino-6-nitrotoluene <=> 2,4-Diamino-6-hydroxylaminotoluene (R08034, EC 1.12.99.6). Catalysed by hydrogenase large subunit: IVG45_09920; hydrogenase small subunit: IVG45_04070, IVG45_09915; uptake hydrogenase small subunit: IVG45_05240; uptake hydrogenase large subunit: IVG45_05235.
  Ethanol <=> Acetaldehyde. Ethanol + 2 Ferricytochrome cL <=> Acetaldehyde + 2 Ferrocytochrome cL + 2 H+ (R09127, EC 1.1.2.7). Catalysed by methanol dehydrogenase (cytochrome c) subunit 1: IVG45_11205; methanol dehydrogenase (cytochrome c) subunit 2: IVG45_11190.
  2,4-Dimethylphenol <=> 4-Hydroxy-3-methylbenzaldehyde. 2,4-Dimethylphenol + 4 Oxidized azurin + H2O <=> 4-Hydroxy-3-methylbenzaldehyde + 4 Reduced azurin + 4 H+ (R11194, EC 1.17.9.1). Catalysed by 4-cresol dehydrogenase (hydroxylating) flavoprotein subunit: IVG45_13740.

## Other genes on the map
  moxJ (IVG45_11200): methanol oxidation system protein MoxJ [K16254]
  moxG (IVG45_11195): cytochrome c(L), periplasmic [K16255]
  IVG45_11165: nonribosomal peptide synthetase MxaA [K16256]
  IVG45_11160: VWA domain-containing protein [K16257]
  IVG45_11155: MxaK protein [K16258]
  IVG45_11150: VWA domain-containing protein [K16259]
  IVG45_11215: SRPBCC family protein [K16260]

## Modules complete in this genome
  Pentose phosphate pathway (Pentose phosphate cycle) (M00004)
  Pentose phosphate pathway, oxidative phase, glucose-6P => ribulose-5P (M00006)
  Pentose phosphate pathway, non-oxidative phase, fructose-6P => ribose-5P (M00007)
  Entner-Doudoroff pathway, glucose-6P => glyceraldehyde-3P + pyruvate (M00008)
  Assimilatory sulfate reduction, sulfate => H2S (M00176)
  Phosphate acetyltransferase-acetate kinase pathway, acetyl-CoA => acetate (M00579)
  Methane oxidation, methanotroph, methane => formaldehyde (M00174)
  CAM (Crassulacean acid metabolism), dark (M00168)
  Nitrogen fixation, nitrogen => ammonia (M00175)
  Sulfide oxidation, sulfide => sulfur (M00985)
